A KEGG organism pathway
Organism: Metallosphaera sedula MJ1HA (Prokaryotes > Archaea > Thermoproteota > Metallosphaera)
Genes are placed on KEGG's reference pathway by orthology. The organism may not use every step.

Reaction sequence 1 (genes listed for only part of it):
1. Uroporphyrinogen III => Precorrin 2. 2 S-Adenosyl-L-methionine + Uroporphyrinogen III <=> 2 S-Adenosyl-L-homocysteine + Precorrin 2 (R03194, EC 2.1.1.107). Catalysed by uroporphyrin-III C-methyltransferase: MJ1HA_0717.
2. Precorrin 2 => Sirohydrochlorin. Precorrin 2 + NAD+ <=> Sirohydrochlorin + NADH + H+ (R03947, EC 1.3.1.76). Catalysed by precorrin-2 dehydrogenase: MJ1HA_0298.
3. Sirohydrochlorin => Cobalt-sirohydrochlorin. Sirohydrochlorin + Cobalt ion <=> Cobalt-sirohydrochlorin + 2 H+ (R05807, EC 4.99.1.3). Catalysed by sirohydrochlorin cobaltochelatase: MJ1HA_2565.
4. Cobalt-sirohydrochlorin => Cobalt-factor III. Cobalt-sirohydrochlorin + S-Adenosyl-L-methionine <=> Cobalt-factor III + S-Adenosyl-L-homocysteine (R05808, EC 2.1.1.151). Catalysed by precorrin-2/cobalt-factor-2 C20-methyltransferase: MJ1HA_0803.
5. Cobalt-factor III => Cobalt-precorrin 4. S-Adenosyl-L-methionine + Cobalt-factor III + Reduced acceptor <=> S-Adenosyl-L-homocysteine + Cobalt-precorrin 4 + Acceptor (R11580, EC 2.1.1.272). Catalysed by precorrin-3B C17-methyltransferase / cobalt-factor III methyltransferase: MJ1HA_2363.
6. Cobalt-precorrin 4 => Cobalt-precorrin 5A. Cobalt-precorrin 4 + S-Adenosyl-L-methionine <=> Cobalt-precorrin 5A + S-Adenosyl-L-homocysteine (R05810, EC 2.1.1.271). Catalysed by precorrin-4/cobalt-precorrin-4 C11-methyltransferase: MJ1HA_0804.
7. Cobalt-precorrin 5A => Cobalt-precorrin 5B. Cobalt-precorrin 5A + H2O <=> Cobalt-precorrin 5B + Acetaldehyde (R07772, EC 3.7.1.12). Catalysed by cobalt-precorrin 5A hydrolase: MJ1HA_2362.
8. Cobalt-precorrin 5B => Cobalt-precorrin 6. Cobalt-precorrin 5B + S-Adenosyl-L-methionine <=> Cobalt-precorrin 6 + S-Adenosyl-L-homocysteine (R07773, EC 2.1.1.195). Catalysed by cobalt-precorrin-5B (C1)-methyltransferase: MJ1HA_2373.
9. Cobalt-precorrin 6 => Cobalt-dihydro-precorrin 6. Reaction R05812. No gene is listed for this step.
10. Cobalt-dihydro-precorrin 6 => Cobalt-precorrin 7. Cobalt-dihydro-precorrin 6 + S-Adenosyl-L-methionine <=> Cobalt-precorrin 7 + S-Adenosyl-L-homocysteine + CO2 (R07774, EC 2.1.1.196). Catalysed by cobalt-precorrin-6B (C15)-methyltransferase: MJ1HA_2380.
11. Cobalt-precorrin 7 => Cobalt-precorrin 8. Cobalt-precorrin 7 + S-Adenosyl-L-methionine <=> Cobalt-precorrin 8 + S-Adenosyl-L-homocysteine (R07775, EC 2.1.1.289). Catalysed by cobalt-precorrin-7 (C5)-methyltransferase: MJ1HA_2374.
12. Cobalt-precorrin 8 <=> Cobyrinate (R05814, EC 5.4.99.60). Catalysed by precorrin-8X/cobalt-precorrin-8 methylmutase: MJ1HA_2371.
13. Cobyrinate => Cob(II)yrinate a,c diamide. Cobyrinate + 2 L-Glutamine + 2 ATP + 2 H2O <=> Cob(II)yrinate a,c diamide + 2 L-Glutamate + 2 ADP + 2 Orthophosphate (R05815, EC 6.3.5.11). Catalysed by cobyrinic acid a,c-diamide synthase: MJ1HA_0045.

Reaction sequence 2 (genes listed for only part of it):
1. L-Glutamyl-tRNA(Glu) => (S)-4-Amino-5-oxopentanoate. L-Glutamyl-tRNA(Glu) + NADPH + H+ <=> (S)-4-Amino-5-oxopentanoate + tRNA(Glu) + NADP+ (R04109, EC 1.2.1.70). Catalysed by glutamyl-tRNA reductase: MJ1HA_0299.
2. (S)-4-Amino-5-oxopentanoate => 5-Aminolevulinate. 5-Aminolevulinate <=> (S)-4-Amino-5-oxopentanoate (R02272, EC 5.4.3.8). Catalysed by glutamate-1-semialdehyde 2,1-aminomutase: MJ1HA_0301.
3. 5-Aminolevulinate => Porphobilinogen. 2 5-Aminolevulinate <=> Porphobilinogen + 2 H2O (R00036, EC 4.2.1.24). Catalysed by porphobilinogen synthase: MJ1HA_0300.
4. Porphobilinogen => Hydroxymethylbilane. 4 Porphobilinogen + H2O <=> Hydroxymethylbilane + 4 Ammonia (R00084, EC 2.5.1.61). Catalysed by hydroxymethylbilane synthase: MJ1HA_0302.
5. Hydroxymethylbilane => Uroporphyrinogen III. Hydroxymethylbilane <=> Uroporphyrinogen III + H2O (R03165, EC 4.2.1.75). Catalysed by uroporphyrinogen-III synthase: MJ1HA_0303.
6. Uroporphyrinogen III => Precorrin 2. Reaction R03194 (MJ1HA_0717), as in step 1 of reaction sequence 1.
7. Precorrin 2 => Sirohydrochlorin. Reaction R03947 (MJ1HA_0298), as in step 2 of reaction sequence 1.
8. Sirohydrochlorin => Siroheme. Reaction R02864. No gene is listed for this step.

Reaction sequence 3 (genes listed for only part of it):
1. Uroporphyrinogen III => Precorrin 2. Reaction R03194 (MJ1HA_0717), as in step 1 of reaction sequence 1.
2. Precorrin 2 => Precorrin 3A. S-Adenosyl-L-methionine + Precorrin 2 <=> S-Adenosyl-L-homocysteine + Precorrin 3A + H+ (R03948, EC 2.1.1.130). Catalysed by precorrin-2/cobalt-factor-2 C20-methyltransferase: MJ1HA_0803.
3. Precorrin 3A => Precorrin 3B. Reaction R05217. No gene is listed for this step.
4. Precorrin 3B => Precorrin 4. S-Adenosyl-L-methionine + Precorrin 3B <=> S-Adenosyl-L-homocysteine + Precorrin 4 (R05180, EC 2.1.1.131). Catalysed by precorrin-3B C17-methyltransferase / cobalt-factor III methyltransferase: MJ1HA_2363.
5. Precorrin 4 => Precorrin 5. S-Adenosyl-L-methionine + Precorrin 4 <=> S-Adenosyl-L-homocysteine + Precorrin 5 (R05181, EC 2.1.1.133). Catalysed by precorrin-4/cobalt-precorrin-4 C11-methyltransferase: MJ1HA_0804.
6. Precorrin 5 => Precorrin 6X. Reaction R05219. No gene is listed for this step.
7. Precorrin 6X => Precorrin 6Y. Reaction R05150. No gene is listed for this step.
8. Precorrin 6Y => Precorrin 8X. Reaction R05149. No gene is listed for this step.
9. Precorrin 8X <=> Hydrogenobyrinate (R05177, EC 5.4.99.61). Catalysed by precorrin-8X/cobalt-precorrin-8 methylmutase: MJ1HA_2371.
10. Hydrogenobyrinate => Hydrogenobyrinate a,c diamide. Hydrogenobyrinate + 2 L-Glutamine + 2 ATP + 2 H2O <=> Hydrogenobyrinate a,c diamide + 2 Orthophosphate + 2 L-Glutamate + 2 ADP (R05224, EC 6.3.5.9). Catalysed by cobyrinic acid a,c-diamide synthase: MJ1HA_0045.
11. Hydrogenobyrinate a,c diamide => Cob(II)yrinate a,c diamide. Hydrogenobyrinate a,c diamide + Cobalt ion + ATP + H2O <=> Cob(II)yrinate a,c diamide + Orthophosphate + ADP + H+ (R05227, EC 6.6.1.2). Catalysed by cobaltochelatase CobN: MJ1HA_2360.

Reaction sequence 4 (genes listed for only part of it):
1. Cob(II)yrinate a,c diamide => Adenosyl cobyrinate a,c diamide. 2 ATP + 2 Cob(II)yrinate a,c diamide + [Reduced NADPH---hemoprotein reductase] <=> 2 Triphosphate + 2 Adenosyl cobyrinate a,c diamide + [Oxidized NADPH---hemoprotein reductase] (R12184, EC 2.5.1.17). Catalysed by cob(I)alamin adenosyltransferase: MJ1HA_1815, MJ1HA_2207.
2. Adenosyl cobyrinate a,c diamide => Adenosyl cobyrinate hexaamide. Adenosyl cobyrinate a,c diamide + 4 L-Glutamine + 4 ATP + 4 H2O <=> Adenosyl cobyrinate hexaamide + 4 L-Glutamate + 4 Orthophosphate + 4 ADP (R05225, EC 6.3.5.10). Catalysed by adenosylcobyric acid synthase: MJ1HA_0283.
3. Adenosyl cobyrinate hexaamide => Adenosyl cobinamide. ATP + Adenosyl cobyrinate hexaamide + (R)-1-Aminopropan-2-ol <=> ADP + Orthophosphate + Adenosyl cobinamide (R07302, EC 6.3.1.10). Catalysed by adenosylcobinamide-phosphate synthase: MJ1HA_0281.
4. Adenosyl cobinamide => Adenosyl cobinamide phosphate. Reaction R05221 or R06558. No gene is listed for this step.
- Alternative to steps 3-4: Adenosyl cobyrinate hexaamide => Adenosyl cobinamide phosphate. Adenosyl cobyrinate hexaamide + D-1-Aminopropan-2-ol O-phosphate + ATP <=> Adenosyl cobinamide phosphate + ADP + Orthophosphate (R06529, EC 6.3.1.10). Catalysed by adenosylcobinamide-phosphate synthase: MJ1HA_0281.
5. Adenosyl cobinamide phosphate => Adenosine-GDP-cobinamide. Adenosyl cobinamide phosphate + GTP <=> Adenosine-GDP-cobinamide + Diphosphate (R05222, EC 2.7.7.62). Catalysed by adenosylcobinamide-phosphate guanylyltransferase: MJ1HA_0665.
6. New starting compound: Dimethylbenzimidazole => N1-(5-Phospho-alpha-D-ribosyl)-5,6-dimethylbenzimidazole. Reaction R04148. No gene is listed for this step.
7. N1-(5-Phospho-alpha-D-ribosyl)-5,6-dimethylbenzimidazole => alpha-Ribazole. Reaction R04594. No gene is listed for this step.
8. Adenosine-GDP-cobinamide + alpha-Ribazole => Cobamide coenzyme. Cobamide coenzyme + GMP <=> Adenosine-GDP-cobinamide + alpha-Ribazole (R05223, EC 2.7.8.26). Catalysed by adenosylcobinamide-GDP ribazoletransferase: MJ1HA_0282.

Reaction sequence 5 (genes listed for only part of it):
1. Siroheme => 12,18-Didecarboxysiroheme. Reaction R12000. No gene is listed for this step.
2. 12,18-Didecarboxysiroheme <=> Fe-coproporphyrin III (R12001). Catalysed by Fe-coproporphyrin III synthase: MJ1HA_0615.
3. Fe-coproporphyrin III => Heme. Fe-coproporphyrin III + 2 S-Adenosyl-L-methionine <=> Heme + 2 CO2 + 2 5'-Deoxyadenosine + 2 L-Methionine (R12002, EC 1.3.98.6). Catalysed by AdoMet-dependent heme synthase: MJ1HA_0616.

Further reactions:
- L-Glutamate => L-Glutamyl-tRNA(Glu). tRNA(Glu) + L-Glutamate + ATP <=> L-Glutamyl-tRNA(Glu) + Diphosphate + AMP (R05578, EC 6.1.1.17). Catalysed by glutamyl-tRNA synthetase: MJ1HA_2403.
- Cob(I)yrinate a,c diamide => Adenosyl cobyrinate a,c diamide. Cob(I)yrinate a,c diamide + ATP <=> Adenosyl cobyrinate a,c diamide + Triphosphate (R05220, EC 2.5.1.17). Catalysed by cob(I)alamin adenosyltransferase: MJ1HA_1815, MJ1HA_2207.
- Protoporphyrin => Magnesium protoporphyrin. ATP + Protoporphyrin + Magnesium cation + H2O <=> ADP + Orthophosphate + Magnesium protoporphyrin + 2 H+ (R03877, EC 6.6.1.1). Catalysed by magnesium chelatase subunit D: MJ1HA_2359.
- Heme => Heme O. Heme + H2O + trans,trans-Farnesyl diphosphate <=> Heme O + Diphosphate (R07411, EC 2.5.1.141). Catalysed by heme o synthase: MJ1HA_2270.
- Adenosyl cobinamide => Adenosyl cobyrinate hexaamide. Adenosyl cobyrinate hexaamide + (R)-1-Aminopropan-2-ol <=> Adenosyl cobinamide + H2O (R05226, EC 3.5.1.90). Catalysed by adenosylcobinamide hydrolase: MJ1HA_1214.
- Cob(I)alamin => Cobamide coenzyme. ATP + Cob(I)alamin <=> Triphosphate + Cobamide coenzyme (R01492, EC 2.5.1.17). Catalysed by cob(I)alamin adenosyltransferase: MJ1HA_1815, MJ1HA_2207.
- Cobinamide => Adenosyl cobinamide. ATP + Cobinamide <=> Triphosphate + Adenosyl cobinamide (R07268, EC 2.5.1.17). Catalysed by cob(I)alamin adenosyltransferase: MJ1HA_1815, MJ1HA_2207.

Other genes on the map:
- [EC:6.6.1.1]

Name of this pathway: Porphyrin metabolism - Metallosphaera sedula MJ1HA
KEGG pathway memj00860
Class: Metabolism > Metabolism of cofactors and vitamins

Porphyrins are a group of chemical compounds with the backbone ring structure consisting of four linked pyrrole units. Metal complexes of porphyrins, as well as those of corrinoids with the one-carbon shorter ring structure, play important biological roles. They include iron-containing heme, magnesium-containing chlorophyll, nickel-containing coenzyme F430 and cobalt-containing cobamide (such as vitamin B12 coenzyme) as shown in this map.
